# Cardiolipin Biosynthesis CL(i-13:0/i-21:0/i-15:0/i-15:0) (SMP0060012, PW060958)

Organism: Homo sapiens
Category: Disease

## Description
Cardiolipin (CL) is an important component of the inner mitochondrial membrane where it constitutes about 20% of the total lipid composition. It is essential for the optimal function of numerous enzymes that are involved in mitochondrial energy metabolism. (Wikipedia) Cardiolipin biosynthesis occurs mainly in the mitochondria, but there also exists an alternative synthesis route for CDP-diacylglycerol that takes place in the endoplasmic reticulum. This second route may supplement this pathway. All membrane-localized enzymes are coloured dark green in the image. First, dihydroxyacetone phosphate (or glycerone phosphate) from glycolysis is used by the cytosolic enzyme glycerol-3-phosphate dehydrogenase [NAD(+)] to synthesize sn-glycerol 3-phosphate. Second, the mitochondrial outer membrane enzyme glycerol-3-phosphate acyltransferase esterifies an acyl-group to the sn-1 position of sn-glycerol 3-phosphate to form 1-acyl-sn-glycerol 3-phosphate (lysophosphatidic acid or LPA). Third, the enzyme 1-acyl-sn-glycerol-3-phosphate acyltransferase converts LPA into phosphatidic acid (PA or 1,2-diacyl-sn-glycerol 3-phosphate) by esterifying an acyl-group to the sn-2 position of the glycerol backbone. PA is then transferred to the inner mitochondrial membrane to continue cardiolipin synthesis. Fourth, magnesium-dependent phosphatidate cytidylyltransferase catalyzes the conversion of PA into CDP-diacylglycerol. Fifth, CDP-diacylglycerol--glycerol-3-phosphate 3-phosphatidyltransferase synthesizes phosphatidylglycerophosphate (PGP). Sixth, phosphatidylglycerophosphatase and protein-tyrosine phosphatase dephosphorylates PGP to form phosphatidylglycerol (PG). Last, cardiolipin synthase catalyzes the synthesis of cardiolipin by transferring a phosphatidyl group from a second CDP-diacylglycerol to PG. It requires a divalent metal cation cofactor. Newly synthesized cardiolipins undergo remodeling, a process carried out by the enzyme tafazzin. A mutated tafazzin gene disrupts this post-synthetic remodeling and causes Barth syndrome (BTHS), an X-linked human disease (PMID: 16973164). BTHS patients seem to lack acyl specificity and consequently, many potential cardiolipin species can exist (PMID: 16226238).

## Reactions
1. NADH + Dihydroxyacetone phosphate + Hydrogen Ion => NAD + Glycerol 3-phosphate; catalysed by Glycerol-3-phosphate dehydrogenase [NAD(+)], cytoplasmic (GPD1)
2. Isotridecanoyl-CoA + Glycerol 3-phosphate => Coenzyme A + LPA(i-13:0/0:0); catalysed by Glycerol-3-phosphate acyltransferase 1, mitochondrial (GPAM)
3. LPA(i-13:0/0:0) + Isoheneicosanoyl-CoA => Coenzyme A + PA(i-13:0/i-21:0); catalysed by 1-acyl-sn-glycerol-3-phosphate acyltransferase epsilon (AGPAT5)
4. Cytidine triphosphate + PA(i-13:0/i-21:0) => CDP-DG(i-13:0/i-21:0) + Pyrophosphate; catalysed by Phosphatidate cytidylyltransferase 2 (CDS2); EC 2.7.7.41
5. CDP-DG(i-13:0/i-21:0) + Glycerol 3-phosphate => Cytidine monophosphate + PGP(i-13:0/i-21:0); catalysed by CDP-diacylglycerol--glycerol-3-phosphate 3-phosphatidyltransferase, mitochondrial (PGS1); EC 2.7.8.5
6. PGP(i-13:0/i-21:0) + Water => PG(i-13:0/i-21:0) + Phosphate; catalysed by Phosphatidylglycerophosphatase and protein-tyrosine phosphatase 1 (PTPMT1)
7. PG(i-13:0/i-21:0) + CDP-DG(i-15:0/i-15:0) => Cytidine monophosphate + CL(i-13:0/i-21:0/i-15:0/i-15:0); catalysed by Cardiolipin synthase (CRLS1)

## Linked pathways
Glycolysis via Dihydroxyacetone phosphate

## Proteins
Phosphatidate cytidylyltransferase 2 (CDS2, O95674); Cardiolipin synthase (CRLS1, Q9UJA2); CDP-diacylglycerol--glycerol-3-phosphate 3-phosphatidyltransferase, mitochondrial (PGS1, Q32NB8); Glycerol-3-phosphate acyltransferase 1, mitochondrial (GPAM, Q9HCL2); Glycerol-3-phosphate dehydrogenase [NAD(+)], cytoplasmic (GPD1, P21695); Phosphatidylglycerophosphatase and protein-tyrosine phosphatase 1 (PTPMT1, Q8WUK0); 1-acyl-sn-glycerol-3-phosphate acyltransferase epsilon (AGPAT5, Q9NUQ2)

## Metabolites
CDP-DG(i-13:0/i-21:0); CDP-DG(i-15:0/i-15:0); CL(i-13:0/i-21:0/i-15:0/i-15:0); Coenzyme A; Cytidine monophosphate; Cytidine triphosphate; Dihydroxyacetone phosphate; Glycerol 3-phosphate; Hydrogen Ion; Isoheneicosanoyl-CoA; Isotridecanoyl-CoA; LPA(i-13:0/0:0); NAD; NADH; PA(i-13:0/i-21:0); PG(i-13:0/i-21:0); PGP(i-13:0/i-21:0); Phosphate; Pyrophosphate; Water

## References
PMID 16678169, PMID 21173190, PMID 22409430, PMID 18238778, PMID 16460752, PMID 24549054, PMID 7772607, PMID 14702039, PMID 17974005